Glutathione metabolism in an organism or community that the file does not name
Subsystem of Generated by getModelFromHomology using iCre (pramotec/GSMN_chlamy), a genome-scale metabolic model of an organism or community that the file does not name. It holds 10 reactions and 25 genes.

1. glutamate---cysteine ligase (GCL), EC 6.3.2.2
   ATP + L-Cysteine + L-Glutamate => ADP + gamma-L-Glutamyl-L-cysteine + H+ + Phosphate  (chloroplast)
   Genes: g3428.t1
   Note: Included by getModelFromHomology

2. glutathione synthase (GTHS), EC 6.3.2.3
   ATP + gamma-L-Glutamyl-L-cysteine + Glycine => ADP + Reduced glutathione + 2 H+ + Phosphate  (chloroplast)
   Genes: g7496.t1
   Note: Included by getModelFromHomology

3. AMP,sulfite:glutathione-disulfide oxidoreductase (adenosine-5'-phosphosulfate-forming), chloroplast (GTHAMPORh), EC 1.8.4.9
   AMP + Oxidized glutathione + H+ + HSO3- <=> Adenosine 5'-phosphosulfate + 2 Reduced glutathione  (chloroplast)
   Genes: g6791.t1
   Note: Included by getModelFromHomology

4. glutathione:protein-disulfide oxidoreductase (GTHPDSOR), EC 1.8.4.2
   Oxidized glutathione + Protein dithiol <=> 2 Reduced glutathione + Protein disulfide  (chloroplast)
   Genes: g3275.t1
   Note: Included by getModelFromHomology

5. AMP,sulfite:glutathione-disulfide oxidoreductase (adenosine-5'-phosphosulfate-forming), mitochondria (GTHAMPORm), EC 1.8.4.9
   AMP + Oxidized glutathione + H+ + HSO3- <=> Adenosine 5'-phosphosulfate + 2 Reduced glutathione  (mitochondria)
   Genes: g6791.t1
   Note: Included by getModelFromHomology

6. 5-oxo-L-proline amidohydrolase (ATP-hydrolysing) (OPAH), EC 3.5.2.9
   5-Oxoproline + ATP + 2 H2O => ADP + L-Glutamate + H+ + Phosphate  (cytosol)
   Genes: g12842.t1 or g16242.t1 or g7304.t1
   Note: Included by getModelFromHomology

7. L-cysteinylglycine dipeptidase (CGDP)
   L-Cysteinylglycine + H2O + H+ => L-Cysteine + Glycine  (cytosol)
   Genes: g14340.t1 or g17598.t1 or g13561.t1 or g15927.t1 or g13512.t1 or g13561.t1 or g15025.t1 or g15508.t1 or g15927.t1 or g17876.t1 or g9097.t1
   Note: Included by getModelFromHomology

8. glutathione gamma-glutamylaminopeptidase (GGGAP)
   Reduced glutathione + H2O => L-Cysteinylglycine + L-Glutamate  (cytosol)
   Genes: g11107.t1 or g15795.t1 or g16774.t1
   Note: Included by getModelFromHomology

9. AMP,sulfite:glutathione-disulfide oxidoreductase (adenosine-5'-phosphosulfate-forming), cytosol (GTHAMPOR), EC 1.8.4.9
   AMP + Oxidized glutathione + H+ + HSO3- <=> Adenosine 5'-phosphosulfate + 2 Reduced glutathione  (cytosol)
   Genes: g6791.t1
   Note: Included by getModelFromHomology

10. glutathione:hydrogen-peroxide oxidoreductase (GTHP)
   2 Reduced glutathione + Hydrogen peroxide => Oxidized glutathione + 2 H2O  (cytosol)
   Genes: g1180.t1 or g1712.t1 or g3280.t1 or g3514.t1 or g9866.t1 or g1180.t1 or g1712.t1 or g3514.t1 or OLD_iCre_Cre02.g078300.t1.1
   Note: Included by getModelFromHomology